C_beijerinckii_791 (DriesClose/Validation-PaRMMoSaHN): putrescine biosynthesis II
Organism: an organism or community that the file does not name
3 reactions and 5 genes.

1. L-arginine carboxy-lyase (agmatine-forming), EC 4.1.1.19
   H+ + L-Arginine → CO2 + Agmatine  (cytosol)
   Genes: HFBJIN_21105 or HFBJIN_22505

2. Agmatine iminohydrolase, EC 3.5.3.12
   H2O + Agmatine → NH3 + N-Carbamoylputrescine  (cytosol)
   Genes: HFBJIN_09930

3. N-Carbamoylputrescine amidohydrolase, EC 3.5.1.53
   H2O + 2 H+ + N-Carbamoylputrescine → CO2 + NH3 + Putrescine  (cytosol)
   Genes: HFBJIN_09925 or HFBJIN_22375